# Cardiolipin Biosynthesis CL(16:0/18:1(11Z)/18:1(11Z)/16:1(9Z)) (SMP0092634, PW093655)

Organism: Rattus norvegicus
Category: Metabolic

## Summary
Cardiolipin (CL) is an important component of the inner mitochondrial membrane where it constitutes about 20% of the total lipid composition. It is essential for the optimal function of numerous enzymes that are involved in mitochondrial energy metabolism (Wikipedia). Cardiolipin biosynthesis occurs mainly in the mitochondria, but there also exists an alternative synthesis route for CDP-diacylglycerol that takes place in the endoplasmic reticulum. This second route may supplement this pathway. All membrane-localized enzymes are coloured dark green in the image. First, dihydroxyacetone phosphate (or glycerone phosphate) from glycolysis is used by the cytosolic enzyme glycerol-3-phosphate dehydrogenase [NAD(+)] to synthesize sn-glycerol 3-phosphate. Second, the mitochondrial outer membrane enzyme glycerol-3-phosphate acyltransferase esterifies an acyl-group to the sn-1 position of sn-glycerol 3-phosphate to form 1-acyl-sn-glycerol 3-phosphate (lysophosphatidic acid or LPA). Third, the enzyme 1-acyl-sn-glycerol-3-phosphate acyltransferase converts LPA into phosphatidic acid (PA or 1,2-diacyl-sn-glycerol 3-phosphate) by esterifying an acyl-group to the sn-2 position of the glycerol backbone. PA is then transferred to the inner mitochondrial membrane to continue cardiolipin synthesis. Fourth, magnesium-dependent phosphatidate cytidylyltransferase catalyzes the conversion of PA into CDP-diacylglycerol. Fifth, CDP-diacylglycerol--glycerol-3-phosphate 3-phosphatidyltransferase synthesizes phosphatidylglycerophosphate (PGP). Sixth, phosphatidylglycerophosphatase and protein-tyrosine phosphatase dephosphorylates PGP to form phosphatidylglycerol (PG). Last, cardiolipin synthase catalyzes the synthesis of cardiolipin by transferring a phosphatidyl group from a second CDP-diacylglycerol to PG. It requires a divalent metal cation cofactor.

## Reactions and transport
1. NADH + Dihydroxyacetone phosphate + Hydrogen Ion => NAD + Glycerol 3-phosphate; catalyst: Glycerol-3-phosphate dehydrogenase [NAD(+)], cytoplasmic (Gpd1l)
2. Palmityl-CoA + Glycerol 3-phosphate => Coenzyme A + LPA(16:0/0:0); catalyst: Glycerol-3-phosphate acyltransferase 2, mitochondrial (Gpat2)
3. LPA(16:0/0:0) + cis-Vaccenoyl-CoA => Coenzyme A + PA(16:0/18:1(11Z)); catalyst: 1-acylglycerol-3-phosphate O-acyltransferase 1
4. Transport: PA(16:0/18:1(11Z)) [Mitochondrial Outer Membrane] => PA(16:0/18:1(11Z)) [Mitochondrial Inner Membrane]
5. Cytidine triphosphate + PA(16:0/18:1(11Z)) => CDP-DG(16:0/18:1(11Z)) + Pyrophosphate; catalyst: Phosphatidate cytidylyltransferase (Cds2); EC 2.7.7.41
6. CDP-DG(16:0/18:1(11Z)) + Glycerol 3-phosphate => Cytidine monophosphate + PGP(16:0/18:1(11Z)); catalyst: CDP-diacylglycerol--glycerol-3-phosphate 3-phosphatidyltransferase (Pgs1); EC 2.7.8.5
7. Water + PGP(16:0/18:1(11Z)) => PG(16:0/18:1(11Z)) + Phosphate; catalyst: Phosphatidylglycerophosphatase and protein-tyrosine phosphatase 1 (Ptpmt1)
8. CDP-DG(18:1(11Z)/16:1(9Z)) + PG(16:0/18:1(11Z)) => Cytidine monophosphate + CL(16:0/18:1(11Z)/18:1(11Z)/16:1(9Z)); catalyst: Cardiolipin synthase (CMP-forming) (Crls1)

## Linked pathways
Glycolysis via Dihydroxyacetone phosphate

## Proteins
Phosphatidate cytidylyltransferase (Cds2, G3V8W2); Phosphatidylglycerophosphatase and protein-tyrosine phosphatase 1 (Ptpmt1, G3V7B6); CDP-diacylglycerol--glycerol-3-phosphate 3-phosphatidyltransferase (Pgs1, D4A5W8); Cardiolipin synthase (CMP-forming) (Crls1, Q5U2V5); Glycerol-3-phosphate dehydrogenase [NAD(+)] (Gpd1l, D3ZAP9); Glycerol-3-phosphate acyltransferase 2, mitochondrial (Gpat2, D3ZI76); 1-acylglycerol-3-phosphate O-acyltransferase 1

## Metabolites
CDP-DG(16:0/18:1(11Z)); CDP-DG(18:1(11Z)/16:1(9Z)); CL(16:0/18:1(11Z)/18:1(11Z)/16:1(9Z)); Coenzyme A; Cytidine monophosphate; Cytidine triphosphate; Dihydroxyacetone phosphate; Glycerol 3-phosphate; Hydrogen Ion; LPA(16:0/0:0); NAD; NADH; PA(16:0/18:1(11Z)); PG(16:0/18:1(11Z)); PGP(16:0/18:1(11Z)); Palmityl-CoA; Phosphate; Pyrophosphate; Water; cis-Vaccenoyl-CoA